Steroid metabolism in Homo sapiens
Subsystem of Generic genome-scale metabolic model of Homo sapiens (QuantitativeBiology/ai-hackathon-humangem), a genome-scale metabolic model of Homo sapiens. It holds 90 reactions and 62 genes.

reaction | equation | compartment | EC | gene rule | PMID
UDP-Glucuronosyltransferase 1-10 Precursor, Microsomal | bilirubin + UDP-glucuronate ⇌ bilirubin-monoglucuronoside + UDP | endoplasmic reticulum | 2.4.1.17 | UGT1A8 | 7945246
Cholesterol-sulfate sulfohydrolase | cholesterol-sulfate + H2O → cholesterol + H+ + sulfate | cytosol | 3.1.6.2 | STS | 1606923, 10049998
StAR related lipid transfer domain containing (cholesterol) | cholesterol + STAR → cholesterol-STAR | cytosol | - | STARD7 or STARD8 or STARD13 or STAR or STARD9 or STARD4 or STARD5 or STARD6 or STARD10 | 15897605
Cholesterol:oxygen oxidoreductase (side-chain-cleaving) | cholesterol + 2 H+ + O2 + 2 reduced adrenal ferredoxin → 20-hydroxycholesterol + H2O + 2 oxidized adrenal ferredoxin | cytosol | 1.14.15.6 | CYP11A1 | -
cytochrome P450 (20-hydroxycholesterol) | 20-hydroxycholesterol + H+ + NADPH + O2 → 17alpha,20alpha-dihydroxycholesterol + H2O + NADP+ | cytosol | 1.14.14.19 | CYP17A1 | -
17alpha,20alpha-Dihydroxycholesterol:oxygen oxidoreductase (side-chain-cleaving) | 17alpha,20alpha-dihydroxycholesterol + 4 H+ + 2 O2 + 4 reduced adrenal ferredoxin → 17alpha-hydroxypregnenolone + 3 H2O + isocaproic-aldehyde + 4 oxidized adrenal ferredoxin | cytosol | 1.14.15.6 | CYP11A1 | -
cytochrome P450 | 17alpha-hydroxypregnenolone + H+ + NADPH + O2 → 17alpha,21-dihydroxypregnenolone + H2O + NADP+ | cytosol | 1.14.14.16 | CYP21A2 | -
11-Deoxycortisol delta5-delat4-isomerase | 17alpha,21-dihydroxypregnenolone + NAD+ → 11-deoxycortisol + H+ + NADH | cytosol | 1.1.1.145, 5.3.3.1 | HSD3B1 or HSD3B2 | -
17alpha,21-dihydroxypregnenolone:oxygen oxidoreductase (11-hydroxylating) | 17alpha,21-dihydroxypregnenolone + 2 H+ + O2 + 2 reduced ferredoxin → 11beta,17alpha,21-trihydroxypregnenolone + H2O + 2 oxidized ferredoxin | cytosol | 1.14.15.4 | CYP11B1 or CYP11B2 | -
Cortisol delta5-delat4-isomerase | 11beta,17alpha,21-trihydroxypregnenolone + NAD+ → cortisol + H+ + NADH | cytosol | 1.1.1.145, 5.3.3.1 | HSD3B1 or HSD3B2 | -
cytochrome P450 (cortisol) | cortisol + H2O + NADP+ → 21-deoxycortisol + H+ + NADPH + O2 | cytosol | 1.14.14.16 | CYP21A2 | -
cytochrome P450 (21-deoxycortisol) | 21-deoxycortisol + H2O + NADP+ → 11beta-hydroxyprogesterone + H+ + NADPH + O2 | cytosol | 1.14.14.19 | CYP17A1 | -
cytochrome P450 | 11beta-hydroxyprogesterone + H+ + NADPH + O2 → corticosterone + H2O + NADP+ | cytosol | 1.14.14.16 | CYP21A2 | -
17alpha-Hydroxypregnenolone:NAD+ 3-oxidoreductase | 17alpha-hydroxypregnenolone + NAD+ → 17alpha-hydroxyprogesterone + H+ + NADH | cytosol | 5.3.3.1 | HSD3B1 or HSD3B2 | -
steroid,reduced-adrenal-ferredoxin:oxygen oxidoreductase (11-hydroxylating) | 17alpha-hydroxyprogesterone + H+ + NADPH + O2 → 21-deoxycortisol + H2O + NADP+ | cytosol | 1.14.15.4 | CYP11B1 or CYP11B2 | -
aldose reductase (isocaproic-aldehyde) | H+ + isocaproic-aldehyde + NADPH → 4-methylpentan-1-ol + NADP+ | cytosol | 1.1.1.21 | AKR1B1 or AKR1B10 | 8645003
20alpha-Hydroxycholesterol:oxygen oxidoreductase (side-chain-cleaving) | 20-hydroxycholesterol + 2 H+ + O2 + 2 reduced adrenal ferredoxin → 20alpha,22beta dihydroxycholesterol + H2O + 2 oxidized adrenal ferredoxin | cytosol | 1.14.15.6 | CYP11A1 | -
cholesterol-STAR to cholesterol conversion | cholesterol-STAR → cholesterol + STAR | mitochondria | - | - | 16973755
cytochrome P450 (cholesterol) | cholesterol + H+ + NADPH + O2 → 22beta-hydroxycholesterol + H2O + NADP+ | mitochondria | 1.14.13.- | CYP11A1 or CYP1B1 | 9578606, 3024157, 39395524
22beta-Hydroxycholesterol:oxygen oxidoreductase (side-chain-cleaving) | 22beta-hydroxycholesterol + H+ + NADPH + O2 → 20alpha,22beta dihydroxycholesterol + H2O + NADP+ | mitochondria | 1.14.15.16 | CYP11A1 | 3024157, 9578606
cytochrome P450 | 20alpha,22beta dihydroxycholesterol + H+ + NADPH + O2 → 2 H2O + isocaproic-aldehyde + NADP+ + pregnenolone | mitochondria | 1.14.15.16 | CYP11A1 | 9578606, 3024157
cytochrome P450 (cholesterol) | cholesterol + H+ + NADPH + 2 O2 → 2 H2O + isocaproic-aldehyde + NADP+ + pregnenolone | mitochondria | 1.14.15.6 | CYP11A1 | -
Formation of 21-hydroxypregnenolone | H+ + NADPH + O2 + pregnenolone → 21-hydroxypregnenolone + H2O + NADP+ | cytosol | 1.14.14.16 | CYP21A2 | -
Formation of 11-deoxycorticosterone | 21-hydroxypregnenolone + NAD+ → 11-deoxycorticosterone + H+ + NADH | cytosol | 1.1.1.145, 5.3.3.1 | HSD3B1 or HSD3B2 | -
cytochrome P450 (11-deoxycorticosterone) | 11-deoxycorticosterone + 2 H+ + O2 + 2 reduced ferredoxin → corticosterone + H2O + 2 oxidized ferredoxin | cytosol | 1.14.15.4 | CYP11B1 or CYP11B2 | -
pregnenolone,NADPH:oxygen oxidoreductase (7alpha-hydroxylating) | H+ + NADPH + O2 + pregnenolone → 7alpha-hydroxypregnenolone + H2O + NADP+ | cytosol | 1.14.14.29 | CYP7B1 | -
steroid 11beta-monooxygenase (11-deoxycorticosterone) | 11-deoxycorticosterone + H+ + NADPH + O2 → corticosterone + H2O + NADP+ | mitochondria | 1.14.15.4 | CYP11B1 or CYP11B2 | 2592361, 1741400
cytochrome P450 (corticosterone) | corticosterone + H+ + NADPH + O2 → 18-hydroxycorticosterone + H2O + NADP+ | mitochondria | 1.14.15.5 | CYP11B2 | 2592361, 2256920
cytochrome P450 (18-hydroxycorticosterone) | 18-hydroxycorticosterone + H+ + NADPH + O2 → aldosterone + 2 H2O + NADP+ | mitochondria | 1.14.15.5 | CYP11B2 | 2592361, 2256920
cytochrome P450 (17alpha-hydroxyprogesterone) | 17alpha-hydroxyprogesterone + NADPH + O2 → 4-androstene-3,17-dione + acetate + H2O + NADP+ | mitochondria | 2.4.1.17 | CYP17A1 | 10049998, 7578007
Steryl-Sulfatase | 17alpha-hydroxypregnenolone sulfate + H2O ⇌ 17alpha-hydroxypregnenolone + H+ + sulfate | Golgi apparatus | 3.1.6.2 | STS | 10049998, 1606923
Steryl-Sulfatase | cholesterol-sulfate + H2O ⇌ cholesterol + H+ + sulfate | Golgi apparatus | 3.1.6.2 | STS | 10049998, 1606923
Steryl-Sulfatase | H2O + pregnenolone sulfate ⇌ H+ + pregnenolone + sulfate | Golgi apparatus | 3.1.6.2 | STS | 10049998, 1606923
Steryl-Sulfatase | 17alpha-hydroxypregnenolone sulfate + H2O ⇌ 17alpha-hydroxypregnenolone + H+ + sulfate | lysosome | 3.1.6.2 | STS | 10049998, 1606923
Steryl-Sulfatase | cholesterol-sulfate + H2O ⇌ cholesterol + H+ + sulfate | lysosome | 3.1.6.2 | STS | 10049998, 1606923
Steryl-Sulfatase | H2O + pregnenolone sulfate ⇌ H+ + pregnenolone + sulfate | lysosome | 3.1.6.2 | STS | 10049998, 1606923
Steryl-Sulfatase | 17alpha-hydroxypregnenolone sulfate + H2O ⇌ 17alpha-hydroxypregnenolone + H+ + sulfate | endoplasmic reticulum | 3.1.6.2 | STS | 10049998, 1606923
cytochrome P450 (17alpha-hydroxypregnenolone) | 17alpha-hydroxypregnenolone + H+ + NADPH + 0.5 O2 → acetaldehyde + dehydroepiandrosterone + H2O + NADP+ | endoplasmic reticulum | 1.14.14.19 | CYP17A1 | -
3beta-Hydroxyandrost-5-en-17-one:NAD+ 3-oxidoreductase/delta5-delta-4 isomerase | dehydroepiandrosterone + NAD+ → 4-androstene-3,17-dione + H+ + NADH | endoplasmic reticulum | 5.3.3.1 | HSD3B1 or HSD3B2 | -
cytochrome P450 (4-androstene-3,17-dione) | 4-androstene-3,17-dione + NADPH + 2 O2 → estrone + formate + 2 H2O + NADP+ | endoplasmic reticulum | 1.14.14.14 | CYP19A1 | 34095690
17-beta-estradiol 17-dehydrogenase | estrone + H+ + NADPH ⇌ estradiol-17beta + NADP+ | endoplasmic reticulum | 1.1.1.62 | HSD17B6 or HSD17B2 or HSD17B1 or HSD17B7 or HSD17B12 or HSD17B11 or HSD17B8 | 19027824
UDPglucuronate beta-D-glucuronosyltransferase(acceptor-unspecific) | estradiol-17beta + UDP-glucuronate → estradiol-17beta 3-glucuronide + UDP | endoplasmic reticulum | 2.4.1.17 | UGT2B10 or UGT2A3 or UGT2B28 or UGT3A1 or UGT2B4 or UGT1A6 or UGT3A2 or UGT2B7 or UGT2A1 or UGT2B15 or UGT2B17 or UGT2B11 or UGT1A5 or UGT1A9 or UGT1A1 or UGT1A8 or UGT1A10 or UGT1A3 or UGT1A7 or UGT1A4 | -
ESTRr | estradiol-17beta + H+ + NADPH + O2 → estriol + H2O + NADP+ | endoplasmic reticulum | - | - | -
UDPglucuronate beta-D-glucuronosyltransferase(acceptor-unspecific) | estriol + UDP-glucuronate → 16-glucuronide-estriol + UDP | endoplasmic reticulum | 2.4.1.17 | UGT2B28 or UGT2B4 or UGT1A1 or UGT1A8 or UGT1A10 | -
UDPglucuronate beta-D-glucuronosyltransferase(acceptor-unspecific) | estrone + UDP-glucuronate → estrone-glucuronide + UDP | endoplasmic reticulum | 2.4.1.17 | UGT1A1 or UGT1A8 or UGT1A10 | -
Estradiol-17beta:NAD+ 17-oxidoreductase | estrone + H+ + NADH → estradiol-17beta + NAD+ | endoplasmic reticulum | 1.1.1.62, 1.1.1.64 | HSD17B6 or HSD17B2 or HSD17B1 or HSD17B7 or HSD17B12 or HSD17B11 or HSD17B8 | -
testosterone:NAD+ 17-oxidoreductase | 4-androstene-3,17-dione + H+ + NADH → NAD+ + testosterone | endoplasmic reticulum | 1.1.1.239 | HSD17B6 or HSD17B2 or HSD17B8 | -
cytochrome P450 (testosterone) | NADPH + 2 O2 + testosterone → estradiol-17beta + formate + 2 H2O + NADP+ | endoplasmic reticulum | 1.14.14.14 | CYP19A1 | 34095690
cytochrome P450 (testosterone) | H+ + NADPH + O2 + testosterone → 19-hydroxytestosterone + H2O + NADP+ | endoplasmic reticulum | 1.14.14.1 | CYP19A1 | 34095690
cytochrome P450 (testosterone) | H+ + NADPH + O2 + testosterone → 6beta-hydroxytestosterone + H2O + NADP+ | endoplasmic reticulum | 1.14.14.1 | CYP3A7 | -
17beta-hydroxysteroid UDP-glucuronosyltransferase | testosterone + UDP-glucuronate → testosterone glucuronide + UDP | endoplasmic reticulum | 2.4.1.17 | UGT2B28 or UGT2B7 or UGT2B17 or UGT1A1 or UGT1A8 or UGT1A10 | -
17alpha-Hydroxypregnenolone:NAD+ 3-oxidoreductase | 17alpha-hydroxypregnenolone + NAD+ → 17alpha-hydroxyprogesterone + H+ + NADH | endoplasmic reticulum | 5.3.3.1 | HSD3B1 or HSD3B2 | -
cytochrome P450 (17alpha-hydroxyprogesterone) | 17alpha-hydroxyprogesterone + H+ + NADPH + O2 → 11-deoxycortisol + H2O + NADP+ | endoplasmic reticulum | 1.14.14.16 | CYP21A2 | -
cytochrome P450 (17alpha-hydroxyprogesterone) | 17alpha-hydroxyprogesterone + H+ + NADPH + 0.5 O2 → 4-androstene-3,17-dione + acetaldehyde + H2O + NADP+ | endoplasmic reticulum | 1.14.14.19 | CYP17A1 | -
cytochrome P450 (17alpha-hydroxypregnenolone) | 17alpha-hydroxypregnenolone + NADPH + O2 → acetate + dehydroepiandrosterone + H2O + NADP+ | mitochondria | 2.4.1.17 | CYP17A1 | 10049998, 7578007
UDPglucuronate beta-D-glucuronosyltransferase(acceptor-unspecific) | bilirubin + 2 UDP-glucuronate → bilirubin-bisglucuronoside + 2 UDP | endoplasmic reticulum | 2.4.1.17 | UGT2B10 or UGT2A3 or UGT2B28 or UGT3A1 or UGT2B4 or UGT1A6 or UGT3A2 or UGT2B7 or UGT2A1 or UGT2B15 or UGT2B17 or UGT2B11 or UGT1A5 or UGT1A9 or UGT1A1 or UGT1A8 or UGT1A10 or UGT1A3 or UGT1A7 or UGT1A4 | 10575553, 12920162, 16399341
thyroid peroxidase (3,5-diiodo-L-tyrosine) | 2 3,5-diiodo-L-tyrosine + H2O2 → dehydroalanine + 2 H2O + thyroxine | cytosol | 1.11.1.8 | TPO | -
thyroid peroxidase (3,5-diiodo-L-tyrosine) | 3,5-diiodo-L-tyrosine + 3-iodo-L-tyrosine + H2O2 → dehydroalanine + 2 H2O + triiodothyronine | cytosol | 1.11.1.8 | TPO | -
Pregnenolone:NAD+ 3-oxidoreductase | NAD+ + pregnenolone → H+ + NADH + progesterone | cytosol | 5.3.3.1 | HSD3B1 or HSD3B2 | -
progesterone,reduced ferredoxin:oxygen oxidoreductase (11-hydroxylating) | H+ + NADPH + O2 + progesterone → 11beta-hydroxyprogesterone + H2O + NADP+ | cytosol | 1.14.15.4 | CYP11B1 or CYP11B2 | -
5alpha-pregnane-3,20-dione:NADP+ delta4-oxidoreductase | 5alpha-pregnane-3,20-dione + NADP+ ⇌ H+ + NADPH + progesterone | cytosol | 1.3.1.22 | SRD5A3 or SRD5A1 or SRD5A2 | -
cytochrome P450 (progesterone) | H+ + NADPH + O2 + progesterone → 11-deoxycorticosterone + H2O + NADP+ | cytosol | 1.14.14.16 | CYP21A2 | 3487786, 3038528
20alpha-Hydroxy-4-pregnen-3-one:NADP+ 20-oxidoreductase | H+ + NADPH + progesterone → 20alpha-hydroxy-4-pregnen-3-one + NADP+ | cytosol | 1.1.1.149 | AKR1C1 | -
20alpha-Hydroxy-4-pregnen-3-one:NAD+ 20-oxidoreductase | 20alpha-hydroxy-4-pregnen-3-one + NAD+ → H+ + NADH + progesterone | cytosol | 1.1.1.149 | AKR1C1 | 11013348, 6935192, 10557352, 8172618
cytochrome P450 (11-deoxycorticosterone) | 11-deoxycorticosterone + H+ + NADPH + 2 O2 → aldosterone + 2 H2O + NADP+ | mitochondria | 1.14.15.5 | CYP11B2 | -
Cortisol:NADP+ 11-oxidoreductase | cortisone + H+ + NADPH ⇌ cortisol + NADP+ | endoplasmic reticulum | 1.1.1.146 | HSD11B1 | -
cytochrome P450 (cortisol) | cortisol + H+ + NADPH → 11beta-hydroxyandrost-4-ene-3,17-dione + acetaldehyde + H2O + NADP+ | endoplasmic reticulum | 2.3.1.65 | CYP17A1 | 10049998
Cortisol:NAD+ 11-oxidoreductase | cortisone + H+ + NADH ⇌ cortisol + NAD+ | endoplasmic reticulum | 1.1.1.- | HSD11B2 | -
Estrone 3-sulfate sulfohydrolase | estrone 3-sulfate + H2O → estrone + H+ + sulfate | endoplasmic reticulum | 3.1.6.2 | STS | -
Pregnenolone-sulfate sulfohydrolase | H2O + pregnenolone sulfate → H+ + pregnenolone + sulfate | endoplasmic reticulum | 3.1.6.2 | STS | -
Pregnenolone:NAD+ 3-oxidoreductase | NAD+ + pregnenolone → H+ + NADH + progesterone | endoplasmic reticulum | 5.3.3.1 | HSD3B1 or HSD3B2 | -
cytochrome P450 (progesterone) | H+ + NADPH + O2 + progesterone → 11-deoxycorticosterone + H2O + NADP+ | endoplasmic reticulum | 1.14.14.16 | CYP21A2 | -
cytochrome P450 (progesterone) | H+ + NADPH + O2 + progesterone → 17alpha-hydroxyprogesterone + H2O + NADP+ | endoplasmic reticulum | 1.14.14.19 | CYP17A1 | -
Cholesterol-sulfate sulfohydrolase | cholesterol-sulfate + H2O → cholesterol + H+ + sulfate | endoplasmic reticulum | 3.1.6.2 | STS | -
3beta-Hydroxyandrost-5-en-17-one 3-sulfate sulfohydrolase | dehydroepiandrosterone sulfate + H2O → dehydroepiandrosterone + H+ + sulfate | endoplasmic reticulum | 3.1.6.2 | STS | -
UDPglucuronate beta-D-glucuronosyltransferase(acceptor-unspecific) | androsterone + UDP-glucuronate → androsterone-glucuronide + UDP | endoplasmic reticulum | 2.4.1.17 | UGT2B28 or UGT2B7 or UGT2B17 or UGT1A1 or UGT1A8 or UGT1A10 | -
hydroxysteroid 17-beta dehydrogenase (androsterone) | androsterone + H+ + NADPH + 1.5 O2 → 16alpha-hydroxydehydroepiandrosterone + 2 H2O + NADP+ | endoplasmic reticulum | 1.1.1.270 | HSD17B7 | -
steroid Delta-isomerase (16alpha-hydroxydehydroepiandrosterone) | 16alpha-hydroxydehydroepiandrosterone + H+ + NADH → 5alpha-androstane-3,17-dione + H2O + NAD+ | endoplasmic reticulum | 5.3.3.1 | HSD3B1 or HSD3B2 | -
steroid Delta-isomerase (16alpha-hydroxydehydroepiandrosterone) | 16alpha-hydroxydehydroepiandrosterone + H+ + NADPH → 5alpha-androstane-3,17-dione + H2O + NADP+ | endoplasmic reticulum | 5.3.3.1 | HSD3B1 or HSD3B2 | -
sulfotransferase (5-alpha-dihydrotestosterone) | 5-alpha-dihydrotestosterone + PAPS → 5alpha-dihydrotestosterone-sulfate + H+ + PAP | cytosol | 2.8.2.14 | SULT2A1 | -
sulfotransferase (PAPS) | PAPS + testosterone → H+ + PAP + testosterone sulfate | cytosol | 2.8.2.14 | SULT2A1 | -
UDPglucuronate beta-D-glucuronosyltransferase(acceptor-unspecific) | etiocholanolone + UDP-glucuronate → etiocholan-3alpha-ol-17-one 3-glucuronide + UDP | endoplasmic reticulum | 2.4.1.17 | UGT1A1 or UGT1A8 or UGT1A10 | -
glucuronosyltransferase (5-alpha-dihydrotestosterone) | 5-alpha-dihydrotestosterone + UDP-glucuronate → 5alpha-dihydrotestosterone-glucuronide + UDP | endoplasmic reticulum | 2.4.1.17 | UGT2B28 or UGT2B4 or UGT1A1 or UGT1A8 or UGT1A10 | -
Hydroxylation of Androst-4-Ene-3, 17-Dione | 4-androstene-3,17-dione + H+ + NADPH + O2 → H2O + NADP+ + 19-Hydroxyandrost-4-Ene-3,17-Dione | cytosol | 1.14.14.1 | CYP2D6 | 21962087
5alpha-pregnan-20alpha-ol-3-one:NADP+ 20-oxidoreductase | NADP+ + 5alpha-Pregnan-20alpha-ol-3-one → 5alpha-pregnane-3,20-dione + H+ + NADPH | cytosol | 1.1.1.- | AKR1C3 | 6935192
3alpha-hydroxy-5alpha-pregnan-20-one:NADP+ 3-oxidoreductase (A-specific) | allopregnanolone + NADP+ ⇌ 5alpha-pregnane-3,20-dione + H+ + NADPH | cytosol | 1.1.1.213 | AKR1C2 or AKR1C1 or AKR1C3 or AKR1C4 | -
aldo-keto reductase (5alpha-pregnane-3,20-dione) | 5alpha-pregnane-3,20-dione + H+ + NADH ⇌ allopregnanolone + NAD+ | cytosol | 1.1.1.50 | AKR1C4 | 12416991
cytochrome P450 (allopregnanolone) | allopregnanolone + H+ + NADH + O2 → 21-hydroxyallopregnanolone + H2O + NAD+ | cytosol | 1.14.14.16 | CYP21A2 | 12376740
17alpha,20alpha-Dihydroxypregn-4-en-3-one:NADP+ 20-oxidoreductase | NADP+ + 17alpha,20alpha-Dihydroxypregn-4-en-3-one → 17alpha-hydroxyprogesterone + H+ + NADPH | cytosol | 1.1.1.- | AKR1C3 | 6935192
ESTR2r | 16alpha-hydroxyestrone + H+ + NADH → estriol + NAD+ | endoplasmic reticulum | 6.2.1.2 | - | -